A KEGG organism pathway
Organism: Mesomycoplasma hyopneumoniae J (Prokaryotes > Bacteria > Mycoplasmatota > Mesomycoplasma)
Genes are placed on KEGG's reference pathway by orthology. The organism may not use every step.

Reactions
D-Fructose 6-phosphate <=> D-Mannose 6-phosphate. D-Mannose 6-phosphate <=> D-Fructose 6-phosphate (R00772, EC 5.3.1.8). Catalysed by mannose-6-phosphate isomerase: MHJ_0491.
D-Fructose 6-phosphate => D-Fructose 1,6-bisphosphate. ATP + D-Fructose 6-phosphate <=> ADP + D-Fructose 1,6-bisphosphate (R00756, EC 2.7.1.11). Catalysed by 6-phosphofructokinase 1: pfkA (MHJ_0107).
D-Fructose 1,6-bisphosphate <=> D-Glyceraldehyde 3-phosphate. D-Fructose 1,6-bisphosphate <=> Glycerone phosphate + D-Glyceraldehyde 3-phosphate (R01068, EC 4.1.2.13). Catalysed by fructose-bisphosphate aldolase, class II: fba (MHJ_0014), fba-1 (MHJ_0574).
D-Glyceraldehyde 3-phosphate <=> Glycerone phosphate (R01015, EC 5.3.1.1). Catalysed by triosephosphate isomerase (TIM): tpiA (MHJ_0099).
D-Fructose 1-phosphate <=> Glycerone phosphate + D-Glyceraldehyde (R02568, EC 4.1.2.13). Catalysed by fructose-bisphosphate aldolase, class II: fba, fba-1.
D-Fructose => D-Fructose 1-phosphate. Protein N(pi)-phospho-L-histidine + D-Fructose <=> Protein histidine + D-Fructose 1-phosphate (R03232, EC 2.7.1.202). Catalysed by fructose PTS system EIIBC or EIIC component: fruA (MHJ_0489).
D-Allose 6-phosphate <=> D-Allulose 6-phosphate (R09030, EC 5.3.1.6). Catalysed by ribose 5-phosphate isomerase B: rpiB (MHJ_0578).
D-Mannitol 1-phosphate <=> D-Fructose 6-phosphate. D-Mannitol 1-phosphate + NAD+ <=> D-Fructose 6-phosphate + NADH + H+ (R00758, EC 1.1.1.17). Catalysed by mannitol-1-phosphate 5-dehydrogenase: mtlD (MHJ_0553).
Mannitol => D-Mannitol 1-phosphate. Protein N(pi)-phospho-L-histidine + Mannitol <=> Protein histidine + D-Mannitol 1-phosphate (R02704, EC 2.7.1.197). Catalysed by mannitol PTS system EIIA component: mtlF (MHJ_0552); mannitol PTS system EIICBA or EIICB component: mtlA (MHJ_0554).

This pathway is Fructose and mannose metabolism - Mesomycoplasma hyopneumoniae J.
KEGG pathway mhj00051
Class: Metabolism > Carbohydrate metabolism
